1897034.0 (lanl/friendlyNets): Glycolysis / Gluconeogenesis
Organism: Firmicutes bacterium CAG:321_26_22
6 reactions and 4 genes.
The model file names no subsystems; reactions are grouped by the subsystem or pathway that their identifiers have in BiGG, VMH, KEGG or MetaCyc, so a group may be only a fragment of its pathway.

1. D-Glyceraldehyde-3-phosphate:NAD+ oxidoreductase(phosphorylating) (rxn00781_c0), EC 1.2.1.12, 1.2.1.59
   NAD + Glyceraldehyde3-phosphate + Phosphate <=> NADH + 1,3-Bisphospho-D-glycerate + H+  (cytosol)
   Genes: OLA34758.1

2. ATP:3-phospho-D-glycerate 1-phosphotransferase (rxn01100_c0), EC 2.7.2.3
   3-Phosphoglycerate + ATP <=> ADP + 1,3-Bisphospho-D-glycerate  (cytosol)
   Genes: OLA34092.1

3. 2-Phospho-D-glycerate 2,3-phosphomutase (rxn01106_c0), EC 5.4.2.1, 5.4.2.11, 5.4.2.12
   2-Phospho-D-glycerate <=> 3-Phosphoglycerate  (cytosol)
   Genes: OLA34127.1

4. 2-phospho-D-glycerate hydro-lyase (phosphoenolpyruvate-forming) (rxn00459_c0), EC 4.2.1.11
   2-Phospho-D-glycerate <=> H2O + Phosphoenolpyruvate  (cytosol)
   Genes: OLA33980.1

5. D-glyceraldehyde-3-phosphate aldose-ketose-isomerase (rxn00747_c0), EC 5.3.1.1
   Glyceraldehyde3-phosphate => Glycerone-phosphate  (cytosol)

6. alpha-D-Glucose 1-phosphate 1,6-phosphomutase (rxn00704_c0), EC 5.4.2.2, 5.4.2.5
   Glucose-1-phosphate => D-glucose-6-phosphate  (cytosol)

Genes: OLA34758.1, OLA34092.1, OLA34127.1, OLA33980.1